# Cardiolipin Biosynthesis CL(16:1(9Z)/22:6(4Z,7Z,10Z,13Z,16Z,19Z)/18:1(9Z)/22:6(4Z,7Z,10Z,13Z,16Z,19Z)) (SMP0027904, PW028781)

Organism: Homo sapiens
Category: Metabolic

## Description
Cardiolipin (CL) is an important component of the inner mitochondrial membrane where it constitutes about 20% of the total lipid composition. It is essential for the optimal function of numerous enzymes that are involved in mitochondrial energy metabolism. (Wikipedia) Cardiolipin biosynthesis occurs mainly in the mitochondria, but there also exists an alternative synthesis route for CDP-diacylglycerol that takes place in the endoplasmic reticulum. This second route may supplement this pathway. All membrane-localized enzymes are coloured dark green in the image. First, dihydroxyacetone phosphate (or glycerone phosphate) from glycolysis is used by the cytosolic enzyme glycerol-3-phosphate dehydrogenase [NAD(+)] to synthesize sn-glycerol 3-phosphate. Second, the mitochondrial outer membrane enzyme glycerol-3-phosphate acyltransferase esterifies an acyl-group to the sn-1 position of sn-glycerol 3-phosphate to form 1-acyl-sn-glycerol 3-phosphate (lysophosphatidic acid or LPA). Third, the enzyme 1-acyl-sn-glycerol-3-phosphate acyltransferase converts LPA into phosphatidic acid (PA or 1,2-diacyl-sn-glycerol 3-phosphate) by esterifying an acyl-group to the sn-2 position of the glycerol backbone. PA is then transferred to the inner mitochondrial membrane to continue cardiolipin synthesis. Fourth, magnesium-dependent phosphatidate cytidylyltransferase catalyzes the conversion of PA into CDP-diacylglycerol. Fifth, CDP-diacylglycerol--glycerol-3-phosphate 3-phosphatidyltransferase synthesizes phosphatidylglycerophosphate (PGP). Sixth, phosphatidylglycerophosphatase and protein-tyrosine phosphatase dephosphorylates PGP to form phosphatidylglycerol (PG). Last, cardiolipin synthase catalyzes the synthesis of cardiolipin by transferring a phosphatidyl group from a second CDP-diacylglycerol to PG. It requires a divalent metal cation cofactor.

## Proteins
Phosphatidate cytidylyltransferase 2 (CDS2, O95674); Cardiolipin synthase (CRLS1, Q9UJA2); CDP-diacylglycerol--glycerol-3-phosphate 3-phosphatidyltransferase, mitochondrial (PGS1, Q32NB8); Glycerol-3-phosphate acyltransferase 1, mitochondrial (GPAM, Q9HCL2); Glycerol-3-phosphate dehydrogenase [NAD(+)], cytoplasmic (GPD1, P21695); Phosphatidylglycerophosphatase and protein-tyrosine phosphatase 1 (PTPMT1, Q8WUK0); 1-acyl-sn-glycerol-3-phosphate acyltransferase epsilon (AGPAT5, Q9NUQ2)

## Metabolites
CDP-DG(16:1(9Z)/22:6(4Z,7Z,10Z,13Z,16Z,19Z)); CDP-DG(18:1(9Z)/22:6(4Z,7Z,10Z,13Z,16Z,19Z)); CL(16:1(9Z)/22:6(4Z,7Z,10Z,13Z,16Z,19Z)/18:1(9Z)/22:6(4Z,7Z,10Z,13Z,16Z,19Z)); Coenzyme A; Cytidine monophosphate; Cytidine triphosphate; Dihydroxyacetone phosphate; Docosahexaenoyl-CoA; Glycerol 3-phosphate; Hydrogen Ion; LPA(16:1(9Z)/0:0); NAD; NADH; PA(16:1(9Z)/22:6(4Z,7Z,10Z,13Z,16Z,19Z)); PG(16:1(9Z)/22:6(4Z,7Z,10Z,13Z,16Z,19Z)); PGP(16:1(9Z)/22:6(4Z,7Z,10Z,13Z,16Z,19Z)); Palmitoleyl-CoA; Phosphate; Pyrophosphate; Water

## Reactions and transport
1. NADH + Dihydroxyacetone phosphate + Hydrogen Ion => NAD + Glycerol 3-phosphate; catalysed by Glycerol-3-phosphate dehydrogenase [NAD(+)], cytoplasmic (GPD1)
2. Palmitoleyl-CoA + Glycerol 3-phosphate => Coenzyme A + LPA(16:1(9Z)/0:0); catalysed by Glycerol-3-phosphate acyltransferase 1, mitochondrial (GPAM)
3. Docosahexaenoyl-CoA + LPA(16:1(9Z)/0:0) => Coenzyme A + PA(16:1(9Z)/22:6(4Z,7Z,10Z,13Z,16Z,19Z)); catalysed by 1-acyl-sn-glycerol-3-phosphate acyltransferase epsilon (AGPAT5)
4. PA(16:1(9Z)/22:6(4Z,7Z,10Z,13Z,16Z,19Z)) + Cytidine triphosphate => CDP-DG(16:1(9Z)/22:6(4Z,7Z,10Z,13Z,16Z,19Z)) + Pyrophosphate; catalysed by Phosphatidate cytidylyltransferase 2 (CDS2); EC 2.7.7.41
5. CDP-DG(16:1(9Z)/22:6(4Z,7Z,10Z,13Z,16Z,19Z)) + Glycerol 3-phosphate => PGP(16:1(9Z)/22:6(4Z,7Z,10Z,13Z,16Z,19Z)) + Cytidine monophosphate; catalysed by CDP-diacylglycerol--glycerol-3-phosphate 3-phosphatidyltransferase, mitochondrial (PGS1); EC 2.7.8.5
6. PGP(16:1(9Z)/22:6(4Z,7Z,10Z,13Z,16Z,19Z)) + Water => PG(16:1(9Z)/22:6(4Z,7Z,10Z,13Z,16Z,19Z)) + Phosphate; catalysed by Phosphatidylglycerophosphatase and protein-tyrosine phosphatase 1 (PTPMT1)
7. CDP-DG(18:1(9Z)/22:6(4Z,7Z,10Z,13Z,16Z,19Z)) + PG(16:1(9Z)/22:6(4Z,7Z,10Z,13Z,16Z,19Z)) => Cytidine monophosphate + CL(16:1(9Z)/22:6(4Z,7Z,10Z,13Z,16Z,19Z)/18:1(9Z)/22:6(4Z,7Z,10Z,13Z,16Z,19Z)); catalysed by Cardiolipin synthase (CRLS1)

## Linked pathways
Glycolysis via Dihydroxyacetone phosphate

## References
PMID 16678169, PMID 21173190, PMID 22409430, PMID 18238778, PMID 16460752, PMID 24549054, PMID 7772607, PMID 14702039, PMID 17974005